Glyoxylate and dicarboxylate metabolism in Neisseria mucosa ATCC 25996
Subsystem of AGORA2 Neisseria mucosa ATCC 25996, a genome-scale metabolic model of Neisseria mucosa ATCC 25996, version 2.01. It holds 3 reactions and 3 genes.
Reactions are grouped by the subsystem they have in other AGORA2 strains.

- glyoxylate + H2O + NAD+ → 2 H+ + NADH + oxalate(2-) in the cytoplasm. Glyoxylate Oxidase, encoded by g.2185.peg.2208.
- glyoxylate + H+ + NADH → glycolate + NAD+ in the cytoplasm. Glycolate dehydrogenase (NAD) (EC 1.1.1.26), encoded by g.2185.peg.724.
- 2-phosphonatoglycolate(3-) + H2O → glycolate + phosphate in the cytoplasm. Phosphoglycolate Phosphatase (EC 3.1.3.18), encoded by g.2185.peg.2177.

Genes: g.2185.peg.2208, g.2185.peg.724, g.2185.peg.2177